model_modified (SysBioChalmers/EnzymeConstrained_humanModels): Heparan sulfate degradation
Organism: Homo sapiens
29 reactions and 11 genes.

1. HMR_7225, EC 3.2.1.166
   H2O + heparan sulfate proteoglycan => L-serine + heparan sulfate, free chain  (lysosome)
   Genes: HPSE2

2. HMR_7226, EC 3.1.6.14
   H2O + heparan sulfate, free chain => H+ + heparan sulfate, degradation product 1 + sulfate  (lysosome)
   Genes: GNS

3. HMR_7227, EC 3.10.1.1
   H2O + heparan sulfate, degradation product 1 => H+ + heparan sulfate, degradation product 2 + sulfate  (lysosome)
   Genes: SGSH

4. HMR_7228, EC 2.3.1.78
   acetyl-CoA [cytosol] + heparan sulfate, degradation product 2 [lysosome] => CoA [cytosol] + heparan sulfate, degradation product 3 [lysosome]
   Genes: HGSNAT

5. HMR_7229, EC 3.2.1.50
   H2O + heparan sulfate, degradation product 3 => heparan sulfate, degradation product 4 + N-acetylglucosamine  (lysosome)
   Genes: NAGLU

6. HMR_7230, EC 3.2.1.76
   H2O + heparan sulfate, degradation product 4 => heparan sulfate, degradation product 5 + L-iduronic acid  (lysosome)
   Genes: IDUA

7. HMR_7231, EC 3.1.6.14
   H2O + heparan sulfate, degradation product 5 => H+ + heparan sulfate, degradation product 6 + sulfate  (lysosome)
   Genes: GNS

8. HMR_7232, EC 3.10.1.1
   H2O + heparan sulfate, degradation product 6 => H+ + heparan sulfate, degradation product 7 + sulfate  (lysosome)
   Genes: SGSH

9. HMR_7233, EC 2.3.1.78
   acetyl-CoA [cytosol] + heparan sulfate, degradation product 7 [lysosome] => CoA [cytosol] + heparan sulfate, degradation product 8 [lysosome]
   Genes: HGSNAT

10. HMR_7234, EC 3.2.1.50
   H2O + heparan sulfate, degradation product 8 => heparan sulfate, degradation product 9 + N-acetylglucosamine  (lysosome)
   Genes: NAGLU

11. HMR_7235, EC 3.2.1.31
   H2O + heparan sulfate, degradation product 9 => glucuronate + heparan sulfate, degradation product 10  (lysosome)
   Genes: GUSB

12. HMR_7236
   H2O + heparan sulfate, degradation product 10 => H+ + heparan sulfate, degradation product 11 + sulfate  (lysosome)

13. HMR_7237, EC 3.1.6.14
   H2O + heparan sulfate, degradation product 11 => H+ + heparan sulfate, degradation product 12 + sulfate  (lysosome)
   Genes: GNS

14. HMR_7238, EC 3.10.1.1
   H2O + heparan sulfate, degradation product 12 => H+ + heparan sulfate, degradation product 13 + sulfate  (lysosome)
   Genes: SGSH

15. HMR_7239, EC 2.3.1.78
   acetyl-CoA [cytosol] + heparan sulfate, degradation product 13 [lysosome] => CoA [cytosol] + heparan sulfate, degradation product 14 [lysosome]
   Genes: HGSNAT

16. HMR_7240, EC 3.2.1.50
   H2O + heparan sulfate, degradation product 14 => heparan sulfate, degradation product 15 + N-acetylglucosamine  (lysosome)
   Genes: NAGLU

17. HMR_7241, EC 3.1.6.13
   H2O + heparan sulfate, degradation product 15 => H+ + heparan sulfate, degradation product 16 + sulfate  (lysosome)
   Genes: IDS

18. HMR_7242, EC 3.2.1.76
   H2O + heparan sulfate, degradation product 16 => heparan sulfate, degradation product 17 + L-iduronic acid  (lysosome)
   Genes: IDUA

19. HMR_7243
   H2O + heparan sulfate, degradation product 17 => H+ + heparan sulfate, degradation product 18 + sulfate  (lysosome)

20. HMR_7244, EC 3.10.1.1
   H2O + heparan sulfate, degradation product 18 => H+ + heparan sulfate, degradation product 19 + sulfate  (lysosome)
   Genes: SGSH

21. HMR_7245, EC 2.3.1.78
   acetyl-CoA [cytosol] + heparan sulfate, degradation product 19 [lysosome] => CoA [cytosol] + heparan sulfate, degradation product 20 [lysosome]
   Genes: HGSNAT

22. HMR_7246, EC 3.2.1.50
   H2O + heparan sulfate, degradation product 20 => heparan sulfate, degradation product 21 + N-acetylglucosamine  (lysosome)
   Genes: NAGLU

23. HMR_7247, EC 3.1.6.13
   H2O + heparan sulfate, degradation product 21 => H+ + heparan sulfate, degradation product 22 + sulfate  (lysosome)
   Genes: IDS

24. HMR_7248, EC 3.2.1.76
   H2O + heparan sulfate, degradation product 22 => heparan sulfate, degradation product 23 + L-iduronic acid  (lysosome)
   Genes: IDUA

25. HMR_7249
   H2O + heparan sulfate, degradation product 23 => H+ + heparan sulfate, degradation product 24 + sulfate  (lysosome)

26. HMR_7250, EC 3.2.1.50
   H2O + heparan sulfate, degradation product 24 => heparan sulfate, degradation product 25 + N-acetylglucosamine  (lysosome)
   Genes: NAGLU

27. HMR_7571, EC 3.2.1.31
   H2O + hyaluronate => glucuronate + hyaluronan degradation product 1  (lysosome)
   Genes: GUSB

28. HMR_7572, EC 3.2.1.52
   H2O + hyaluronan degradation product 1 => hyaluronan biosynthesis, precursor 1 + N-acetylglucosamine  (lysosome)
   Genes: HEXB or HEXD or HEXA

29. HMR_7573
   2 H2O + hyaluronan biosynthesis, precursor 1 => glucuronate + N-acetylglucosamine  (lysosome)
   Genes: GUSB

Genes: HPSE2, GNS, SGSH, HGSNAT, NAGLU, IDUA, GUSB, IDS, HEXB, HEXD, HEXA